Pyrimidine synthesis in Escherichia coli O104 H4 str ON2010
Subsystem of AGORA2 Escherichia coli O104 H4 str ON2010, a genome-scale metabolic model of Escherichia coli O104 H4 str ON2010, version 2.01. It holds 23 reactions and 22 genes.

reaction | equation | compartment | EC | gene rule | PMID
CBPS: Carbamoyl-Phosphate Synthase (Glutamine-Hydrolysing) | 2 ATP + L-glutamine + H2O + Bicarbonate → 2 ADP + Carbamoyl phosphate + L-glutamate + 2 H+ + phosphate | cytosol | 6.3.5.5 | 1136217.3.30_4.peg or 1136217.3.31_1.peg | -
ASPCT: aspartate carbamoyltransferase | L-aspartate + Carbamoyl phosphate → N-Carbamoyl-L-aspartate + H+ + phosphate | cytosol | 2.1.3.2 | 1136217.3.4737_5.peg | -
DHORTS: Dihydroorotase | (S)-dihydroorotate + H2O ⇌ N-Carbamoyl-L-aspartate + H+ | cytosol | 3.5.2.3 | 1136217.3.1183_6.peg | -
CTPS2: CTP Synthase (Glutamine) | ATP + L-glutamine + H2O + UTP → ADP + CTP + L-glutamate + 2 H+ + phosphate | cytosol | 6.3.4.2 | 1136217.3.3052_19.peg | -
DHORD2: dihydoorotic acid dehydrogenase (quinone8) | (S)-dihydroorotate + Ubiquinone-8 → Orotate + Ubiquinol-8 | cytosol | 1.3.5.2 | 1136217.3.1003_12.peg | -
OROTPT: Orotidine-5-phosphate pyrophosphate phosphoribosyltransferase | Orotate + 5-Phospho-alpha-D-ribose 1-diphosphate → Orotidine 5-phosphate + Diphosphate | cytosol | 2.4.2.10 | 1136217.3.4100_13.peg | -
OMPDC: Orotidine-5-Phosphate Decarboxylase | H+ + Orotidine 5-phosphate → CO2 + UMP | cytosol | 4.1.1.23 | 1136217.3.1452_14.peg | -
DHORD5: dihydroorotic acid (menaquinone-8) | (S)-dihydroorotate + Menaquinone 8 → Menaquinol 8 + Orotate | cytosol | 1.3.5.2 | 1136217.3.1003_12.peg | -
URIK1: Uridine Kinase (ATP:Uridine) | ATP + Uridine → ADP + H+ + UMP | cytosol | 2.7.1.213, 2.7.1.48 | O77_RS0111770 or WP_001295424.1 or (WP_000808376.1 or O77_RS0115750) | -
URIK10: cytidine kinase (dCTP:Cytidine) | Cytidine + dCTP → CMP + dCDP + H+ | cytosol | 2.7.1.48 | O77_RS0111770 or (WP_000808376.1 or O77_RS0115750) | -
URIK11: cytidine kinase (dUTP:Cytidine) | Cytidine + dUTP → CMP + dUDP + H+ | cytosol | 2.7.1.48 | O77_RS0111770 or (O77_RS0115750 or WP_000808376.1) | -
URIK12: cytidine kinase (dATP:Cytidine) | Cytidine + dATP → CMP + dADP + H+ | cytosol | 2.7.1.48 | O77_RS0111770 or (WP_000808376.1 or O77_RS0115750) | -
URIK13: cytidine kinase (dGTP:Cytidine) | Cytidine + dGTP → CMP + dGDP + H+ | cytosol | 2.7.1.48 | O77_RS0111770 or (WP_000808376.1 or O77_RS0115750) | -
URIK14: cytidine kinase (dTTP:Cytidine) | Cytidine + dTTP → CMP + dTDP + H+ | cytosol | 2.7.1.48 | O77_RS0111770 or (WP_000808376.1 or O77_RS0115750) | -
URIK2: uridine kinase (GTP:Uridine) | GTP + Uridine → GDP + H+ + UMP | cytosol | 2.7.1.48 | O77_RS0111770 or WP_001295424.1 or (WP_000808376.1 or O77_RS0115750) | -
URIK3: uridine kinase (ITP:Uridine) | ITP(3-) + Uridine → H+ + IDP(3-) + UMP | cytosol | 2.7.1.48 | O77_RS0111770 or WP_001295424.1 or (WP_000808376.1 or O77_RS0115750) | -
URIK4: uridine kinase (UTP:Uridine) | Uridine + UTP → H+ + UDP + UMP | cytosol | 2.7.1.48 | O77_RS0111770 or (WP_000808376.1 or O77_RS0115750) | -
URIK5: uridine kinase (dCTP:Uridine) | dCTP + Uridine → dCDP + H+ + UMP | cytosol | 2.7.1.48 | O77_RS0111770 or (WP_000808376.1 or O77_RS0115750) | -
URIK6: uridine kinase (dUTP:Uridine) | dUTP + Uridine → dUDP + H+ + UMP | cytosol | 2.7.1.48 | O77_RS0111770 or (WP_000808376.1 or O77_RS0115750) | -
URIK7: uridine kinase (dATP:Uridine) | dATP + Uridine → dADP + H+ + UMP | cytosol | 2.7.1.48 | O77_RS0111770 or (WP_000808376.1 or O77_RS0115750) | -
URIK8: uridine kinase (dGTP:Uridine) | dGTP + Uridine → dGDP + H+ + UMP | cytosol | 2.7.1.48 | O77_RS0111770 or (WP_000808376.1 or O77_RS0115750) | -
URIK9: uridine kinase (dTTP:Uridine) | dTTP + Uridine → dTDP + H+ + UMP | cytosol | 2.7.1.48 | O77_RS0111770 or (WP_000808376.1 or O77_RS0115750) | -
YUMPS: yUMP synthetase | alpha-D-Ribose 5-phosphate + uracil ⇌ H2O + Pseudouridine 5-phosphate | cytosol | 4.2.1.70 | (O77_RS0113115 and O77_RS0118250) or (O77_RS0107595 and (O77_RS0114765 or WP_000079112.1) and O77_RS0106695 and (WP_000846343.1 or O77_RS0106445) and O77_RS0100820 and O77_RS0112505) | -